Lipoic Acid Metabolism (SMP0666095)

Organism: Pseudomonas aeruginosa
Category: Metabolite Pathway / Metabolic
Propagated by homology from SMP0000793

Description
Lipoic acid metabolism starts with caprylic acid being introduced into the cytoplasm, however, no transporter has been identified yet. i) Once caprylic acid is in the cytoplasm, it can react with a holo-acp through an ATP-driven 2-acylglycerophosphoethanolamine acyltransferase/acyl-ACP synthetase resulting in pyrophosphate, AMP, and octanoyl-[acp]. The latter compound can also be obtained from palmitate biosynthesis. ii) Octanoyl-acp then interacts with a lipoyl-carrier protein L-lysine through an octanoyltransferase resulting in a hydrogen ion, a holo-acyl-acp, and an N6-(octanoyl)lysine. iii) N6-(octanoyl)lysine reacts with an S-adenosylmethionine, a sulfurated[sulfur carrier], and a reduced ferredoxin through a lipoate-protein ligase A, resulting in a 5-deoxyadenosine, an L-methionine, an unsulfurated [sulfur carrier], oxidized ferredoxin, and protein N6-(octanoyl)lysine. Caprylic acid can also interact with ATP and a lipoyl-carrier protein-L-lysine through a lipoate-protein ligase A resulting in an AMP, pyrophosphate, hydrogen ion, and protein N6-(octanoyl)lysine. The latter compound reacts with an S-adenosylmethionine, a sulfurated[sulfur carrier] and a reduced ferredoxin through a lipoate-protein ligase A, resulting in a 5-deoxyadenosine, an L-methionine, an unsulfurated [sulfur carrier], oxidized ferredoxin, and a protein N6-(octanoyl)lysine. R-Lipoic acid can be absorbed from the environment, as seen in studies by Morris TW. In this pathway, the lipoyl-protein ligase LplA utilizes pre-existing lipoate that has been imported from outside the cell, and thus catalyzes a salvage pathway. Lipoic acid interacts with ATP and hydrogen ion through a lipoyl-protein ligase A, resulting in a pyrophosphate and a lipoyl-AMP (lipoyl-adenylate). This compound then interacts with a lipoyl-carrier protein-L-lysine through a lipoate-protein ligase A resulting in an AMP, a hydrogen ion, and a protein N6-(lipoyl) lysine. It has been suggested that the conversion of octanoylated-domains into lipoylated ones described in this pathway may be a type of a repair pathway, activated only if the other lipoate biosynthetic pathways are malfunctioning.